Cardiolipin Biosynthesis CL(18:0/18:1(11Z)/18:1(9Z)/18:1(9Z)) (SMP0028124, PW029001)

Organism: Homo sapiens
Category: Metabolic

Description:
Cardiolipin (CL) is an important component of the inner mitochondrial membrane where it constitutes about 20% of the total lipid composition. It is essential for the optimal function of numerous enzymes that are involved in mitochondrial energy metabolism. (Wikipedia) Cardiolipin biosynthesis occurs mainly in the mitochondria, but there also exists an alternative synthesis route for CDP-diacylglycerol that takes place in the endoplasmic reticulum. This second route may supplement this pathway. All membrane-localized enzymes are coloured dark green in the image. First, dihydroxyacetone phosphate (or glycerone phosphate) from glycolysis is used by the cytosolic enzyme glycerol-3-phosphate dehydrogenase [NAD(+)] to synthesize sn-glycerol 3-phosphate. Second, the mitochondrial outer membrane enzyme glycerol-3-phosphate acyltransferase esterifies an acyl-group to the sn-1 position of sn-glycerol 3-phosphate to form 1-acyl-sn-glycerol 3-phosphate (lysophosphatidic acid or LPA). Third, the enzyme 1-acyl-sn-glycerol-3-phosphate acyltransferase converts LPA into phosphatidic acid (PA or 1,2-diacyl-sn-glycerol 3-phosphate) by esterifying an acyl-group to the sn-2 position of the glycerol backbone. PA is then transferred to the inner mitochondrial membrane to continue cardiolipin synthesis. Fourth, magnesium-dependent phosphatidate cytidylyltransferase catalyzes the conversion of PA into CDP-diacylglycerol. Fifth, CDP-diacylglycerol--glycerol-3-phosphate 3-phosphatidyltransferase synthesizes phosphatidylglycerophosphate (PGP). Sixth, phosphatidylglycerophosphatase and protein-tyrosine phosphatase dephosphorylates PGP to form phosphatidylglycerol (PG). Last, cardiolipin synthase catalyzes the synthesis of cardiolipin by transferring a phosphatidyl group from a second CDP-diacylglycerol to PG. It requires a divalent metal cation cofactor.

Reactions and transport:
1. NADH + Dihydroxyacetone phosphate + Hydrogen Ion => NAD + Glycerol 3-phosphate; catalysed by Glycerol-3-phosphate dehydrogenase [NAD(+)], cytoplasmic (GPD1)
2. Stearoyl-CoA + Glycerol 3-phosphate => Coenzyme A + LPA(18:0/0:0); catalysed by Glycerol-3-phosphate acyltransferase 1, mitochondrial (GPAM)
3. LPA(18:0/0:0) + cis-Vaccenoyl-CoA => Coenzyme A + PA(18:0/18:1(11Z)); catalysed by 1-acyl-sn-glycerol-3-phosphate acyltransferase epsilon (AGPAT5)
4. Cytidine triphosphate + PA(18:0/18:1(11Z)) => CDP-DG(18:0/18:1(11Z)) + Pyrophosphate; catalysed by Phosphatidate cytidylyltransferase 2 (CDS2); EC 2.7.7.41
5. CDP-DG(18:0/18:1(11Z)) + Glycerol 3-phosphate => Cytidine monophosphate + PGP(18:0/18:1(11Z)); catalysed by CDP-diacylglycerol--glycerol-3-phosphate 3-phosphatidyltransferase, mitochondrial (PGS1); EC 2.7.8.5
6. Water + PGP(18:0/18:1(11Z)) => PG(18:0/18:1(11Z)) + Phosphate; catalysed by Phosphatidylglycerophosphatase and protein-tyrosine phosphatase 1 (PTPMT1)
7. CDP-DG(18:1(9Z)/18:1(9Z)) + PG(18:0/18:1(11Z)) => Cytidine monophosphate + CL(18:0/18:1(11Z)/18:1(9Z)/18:1(9Z)); catalysed by Cardiolipin synthase (CRLS1)

Linked pathways:
Glycolysis via Dihydroxyacetone phosphate

Proteins:
Phosphatidate cytidylyltransferase 2 (CDS2, O95674); Cardiolipin synthase (CRLS1, Q9UJA2); CDP-diacylglycerol--glycerol-3-phosphate 3-phosphatidyltransferase, mitochondrial (PGS1, Q32NB8); Glycerol-3-phosphate acyltransferase 1, mitochondrial (GPAM, Q9HCL2); Glycerol-3-phosphate dehydrogenase [NAD(+)], cytoplasmic (GPD1, P21695); Phosphatidylglycerophosphatase and protein-tyrosine phosphatase 1 (PTPMT1, Q8WUK0); 1-acyl-sn-glycerol-3-phosphate acyltransferase epsilon (AGPAT5, Q9NUQ2)

Metabolites:
CDP-DG(18:0/18:1(11Z)); CDP-DG(18:1(9Z)/18:1(9Z)); CL(18:0/18:1(11Z)/18:1(9Z)/18:1(9Z)); Coenzyme A; Cytidine monophosphate; Cytidine triphosphate; Dihydroxyacetone phosphate; Glycerol 3-phosphate; Hydrogen Ion; LPA(18:0/0:0); NAD; NADH; PA(18:0/18:1(11Z)); PG(18:0/18:1(11Z)); PGP(18:0/18:1(11Z)); Phosphate; Pyrophosphate; Stearoyl-CoA; Water; cis-Vaccenoyl-CoA

References:
PMID 16678169, PMID 21173190, PMID 22409430, PMID 18238778, PMID 16460752, PMID 24549054, PMID 7772607, PMID 14702039, PMID 17974005